Ribosome - Prosthecochloris sp. SCSIO W1101
KEGG pathway prow03010
Organism: Prosthecochloris sp. SCSIO W1101 (Prokaryotes > Bacteria > Chlorobiota > Prosthecochloris)
Projected from a reference pathway through KEGG orthologs, so not all of it need apply to this organism.
Class: Genetic Information Processing > Translation

[Genes]
- rpsA (OO006_02645): 30S ribosomal protein S1 [K02945]
- rpsB (OO006_02580): 30S ribosomal protein S2 [K02967]
- rpsC (OO006_01450): 30S ribosomal protein S3 [K02982]
- rpsD (OO006_01555): 30S ribosomal protein S4 [K02986]
- rpsE (OO006_01510): 30S ribosomal protein S5 [K02988]
- rpsF (OO006_00775): 30S ribosomal protein S6 [K02990]
- rpsG (OO006_01400): 30S ribosomal protein S7 [K02992]
- rpsH (OO006_01495): 30S ribosomal protein S8 [K02994]
- rpsI (OO006_02575): 30S ribosomal protein S9 [K02996]
- rpsJ (OO006_01415): 30S ribosomal protein S10 [K02946]
- rpsK (OO006_01550): 30S ribosomal protein S11 [K02948]
- rpsL (OO006_01395): 30S ribosomal protein S12 [K02950]
- rpsM (OO006_01545): 30S ribosomal protein S13 [K02952]
- rpsN (OO006_01490): 30S ribosomal protein S14 [K02954]
- rpsO (OO006_12140): 30S ribosomal protein S15 [K02956]
- rpsP (OO006_05870): 30S ribosomal protein S16 [K02959]
- rpsQ (OO006_01465): 30S ribosomal protein S17 [K02961]
- rpsR (OO006_00785): 30S ribosomal protein S18 [K02963]
- rpsS (OO006_01440): 30S ribosomal protein S19 [K02965]
- rpsT (OO006_12015): 30S ribosomal protein S20 [K02968]
- rpsU (OO006_02035): 30S ribosomal protein S21 [K02970]
- rplA (OO006_12765): 50S ribosomal protein L1 [K02863]
- rplC (OO006_01420): 50S ribosomal protein L3 [K02906]
- rplD (OO006_01425): 50S ribosomal protein L4 [K02926]
- rplE (OO006_01485): 50S ribosomal protein L5 [K02931]
- rplF (OO006_01500): 50S ribosomal protein L6 [K02933]
- rplL (OO006_12755): 50S ribosomal protein L7/L12 [K02935]
- rplI (OO006_00790): 50S ribosomal protein L9 [K02939]
- rplJ (OO006_12760): 50S ribosomal protein L10 [K02864]
- rplK (OO006_12770): 50S ribosomal protein L11 [K02867]
- rplM (OO006_02570): 50S ribosomal protein L13 [K02871]
- rplN (OO006_01470): 50S ribosomal protein L14 [K02874]
- rplO (OO006_01520): 50S ribosomal protein L15 [K02876]
- rplP (OO006_01455): 50S ribosomal protein L16 [K02878]
- rplQ (OO006_01565): 50S ribosomal protein L17 [K02879]
- rplR (OO006_01505): 50S ribosomal protein L18 [K02881]
- rplS (OO006_05885): 50S ribosomal protein L19 [K02884]
- rplT (OO006_00805): 50S ribosomal protein L20 [K02887]
- rplU (OO006_09385): 50S ribosomal protein L21 [K02888]
- rplV (OO006_01445): 50S ribosomal protein L22 [K02890]
- rplW (OO006_01430): 50S ribosomal protein L23 [K02892]
- OO006_01480: 50S ribosomal protein L24 [K02895]
- OO006_08610: 50S ribosomal protein L25/general stress protein Ctc [K02897]
- rpmA (OO006_09390): 50S ribosomal protein L27 [K02899]
- rpmB (OO006_10820): 50S ribosomal protein L28 [K02902]
- rpmC (OO006_01460): 50S ribosomal protein L29 [K02904]
- rpmD (OO006_01515): 50S ribosomal protein L30 [K02907]
- rpmE (OO006_02350): 50S ribosomal protein L31 [K02909]
- rpmF (OO006_00880): 50S ribosomal protein L32 [K02911]
- rpmG (OO006_08665): 50S ribosomal protein L33 [K02913]
- rpmH (OO006_14025): 50S ribosomal protein L34 [K02914]
- rpmI (OO006_00810): 50S ribosomal protein L35 [K02916]
- rpmJ (OO006_01540): 50S ribosomal protein L36 [K02919]
- OO006_00590: 16S ribosomal RNA [K01977]
- OO006_00695: 16S ribosomal RNA [K01977]
- OO006_00605: 23S ribosomal RNA [K01980]
- OO006_00710: 23S ribosomal RNA [K01980]
- rrf (OO006_00610): 5S ribosomal RNA [K01985]
- rrf (OO006_00715): 5S ribosomal RNA [K01985]
